One subsystem of AGORA2 Bacillus cereus BAG5X1 1, a genome-scale metabolic model of Bacillus cereus BAG5X1 1, version 2.01: 5 reactions and 5 genes.

reaction | equation | compartment | EC | gene rule | PMID
salicylate,NADH:oxygen oxidoreductase | 4-Hydroxymethylsalicylate + 2 H+ + NADH + O2 -> 4-Hydroxymethylcatechol + CO2 + H2O + NAD+ | cytosol | 1.14.13.1 | IEE_RS15350 | -
salicylate,NADH:oxygen oxidoreductase | 2 H+ + m-Cresotic acid + NADH + O2 -> 4-Methylcatechol + CO2 + H2O + NAD+ | cytosol | 1.14.13.1 | IEE_RS15350 | -
Spore photoproduct lyase (EC 4.1.99.-) | 2-Methylnaphthalene + Fumarate -> Naphthyl-2-methyl-succinic acid | cytosol | 4.1.99.- | IEE_RS06290 or WP_002199379.1 | -
Acetyl-CoA:acetoacetyl-CoA transferase, alpha subunit (EC 2.8.3.8) | Naphthyl-2-methyl-succinic acid + Succinyl-CoA <-> Naphthyl-2-methyl-succinyl-CoA + Succinate | cytosol | 2.8.3.- | IEE_RS14905 and IEE_RS14910 | -
salicylate,NADH:oxygen oxidoreductase | 3-Methylsalicylate + 2 H+ + NADH + O2 -> 3-Methylcatechol + CO2 + H2O + NAD+ | cytosol | 1.14.13.1 | IEE_RS15350 | -

Genes: IEE_RS15350, IEE_RS06290, WP_002199379.1, IEE_RS14905, IEE_RS14910

Subsystem: Naphthalene degradation